Vitamin D metabolism in Homo sapiens
Subsystem of blankName (saracardoso/Metabolic_Models), a genome-scale metabolic model of Homo sapiens. It holds 28 reactions and 10 genes.

reaction | equation | compartment | EC | gene rule | PMID
MAR02117 | H+ + NADPH + O2 + vitamin D3 -> calcidiol + H2O + NADP+ | mitochondria | 1.14.13.- | CYP2E1 or CYP27A1 | 7937829 Closed in the default model.
MAR02138 | calcidiol + H+ + NADPH + O2 -> (24R)-24,25-dihydroxycalciol + H2O + NADP+ | mitochondria | 1.14.13.126 | CYP24A1 | 12466393, 12485911
MAR02140 | (24R)-24,25-dihydroxycalciol + H+ + NADH + O2 -> calcitetrol + H2O + NAD+ | mitochondria | 1.14.13.126 | CYP24A1 | - Closed in the default model.
MAR02143 | calcitetrol + H+ + NADPH + O2 -> 24-oxo-1alpha,25-dihydroxyvitamin D3 + 2 H2O + NADP+ | mitochondria | 1.14.13.- | COQ6 or CYP2E1 or CYP4V2 | -
MAR02145 | 24-oxo-1alpha,25-dihydroxyvitamin D3 + H+ + NADPH + O2 -> 24-oxo-1alpha,23,25-trihydroxyvitamin D3 + H2O + NADP+ | mitochondria | 1.14.13.- | COQ6 or CYP2E1 or CYP4V2 | 11012668
MAR08006 | (24R)-24,25-dihydroxycalciol + H+ + NADPH + O2 -> calcitetrol + H2O + NADP+ | mitochondria | - | - | - Closed in the default model.
RE1309M | (24R)-24,25-dihydroxycalciol + H+ + NADH + O2 -> 23S,25,26-trihydroxyvitamin D3 + H2O + NAD+ | mitochondria | 3.4.24.16 | CYP24A1 | 11012668
MAR02134 | 23S,25,26-trihydroxyvitamin D3 + O2 -> 25-hydroxyvitamin D3-26,23-lactol + H2O2 | mitochondria | 1.14.13.- | COQ6 or CYP2E1 or CYP4V2 | 11012668
MAR02136 | 25-hydroxyvitamin D3-26,23-lactol + O2 -> 25-hydroxyvitamin D3-26,23-lactone + H2O2 | mitochondria | 1.14.13.- | COQ6 or CYP2E1 or CYP4V2 | 11012668
MAR08008 | calcidiol + H+ + NADPH + O2 -> calcitriol + H2O + NADP+ | mitochondria | - | LRP2 and CUBN and CYP27B1 and GC | - Closed in the default model.
MAR02130 | 23s,25-dihydroxyvitamin D3 + H2O + NADP+ -> calcidiol + H+ + NADPH + O2 | mitochondria | 1.14.13.- | COQ6 or CYP2E1 or CYP4V2 | 11012668 Closed in the default model.
MAR02132 | 23s,25-dihydroxyvitamin D3 + H+ + NADH + O2 -> 23S,25,26-trihydroxyvitamin D3 + H2O + NAD+ | mitochondria | 1.14.13.- | COQ6 or CYP2E1 or CYP4V2 | 11012668 Closed in the default model.
MAR07996 | H+ + NADPH + O2 + vitamin D2 -> 25-hydroxyvitamin D2 + H2O + NADP+ | mitochondria | 1.14.13.15 | CYP27A1 | -
MAR07999 | 25-hydroxyvitamin D2 + H+ + NADPH + O2 -> 24R,25-dihyoxyvitamin D2 + H2O + NADP+ | mitochondria | 1.14.13.126 | CYP24A1 | -
MAR08004 | 25-hydroxyvitamin D2 + H+ + NADPH + O2 -> 1-alpha,25-dihydroxyvitamin D2 + H2O + NADP+ | mitochondria | - | LRP2 and CUBN and CYP27B1 and GC | - Closed in the default model.
MAR08011 | previtamin D3 -> provitamin D3 | cytosol | - | - | - Closed in the default model.
MAR02114 | provitamin D3 -> vitamin D3 | cytosol | - | - | -
MAR02115 | H+ + NADPH + O2 + vitamin D3 -> calcidiol + H2O + NADP+ | cytosol | 1.14.13.159 | CYP2R1 | 15465040, 7937829
MAR02118 | calcidiol + H+ + NADPH + O2 -> calcitriol + H2O + NADP+ | cytosol | 1.14.13.13 | LRP2 and CUBN and CYP27B1 and GC | 11856765, 12855575
MAR02129 | calcidiol + H+ + NADPH + O2 -> 23s,25-dihydroxyvitamin D3 + H2O + NADP+ | cytosol | 1.14.13.- | COQ6 or CYP2E1 or CYP4V2 | 11012668
MAR02131 | 23s,25-dihydroxyvitamin D3 + H+ + NADH + O2 -> 23S,25,26-trihydroxyvitamin D3 + H2O + NAD+ | cytosol | 1.14.13.- | COQ6 or CYP2E1 or CYP4V2 | 11012668
MAR02133 | 23S,25,26-trihydroxyvitamin D3 + O2 -> 25-hydroxyvitamin D3-26,23-lactol + H2O2 | cytosol | 1.14.13.- | COQ6 or CYP2E1 or CYP4V2 | 11012668
MAR02135 | 25-hydroxyvitamin D3-26,23-lactol + O2 -> 25-hydroxyvitamin D3-26,23-lactone + H2O2 | cytosol | 1.14.13.- | COQ6 or CYP2E1 or CYP4V2 | 11012668
MAR02137 | calcidiol + H+ + NADPH + O2 -> (24R)-24,25-dihydroxycalciol + H2O + NADP+ | cytosol | 1.14.13.126 | CYP24A1 | 12466393, 12485911
MAR02139 | (24R)-24,25-dihydroxycalciol + H+ + NADH + O2 -> calcitetrol + H2O + NAD+ | cytosol | 1.14.13.126 | CYP24A1 | -
MAR02142 | calcitetrol + H+ + NADPH + O2 -> 24-oxo-1alpha,25-dihydroxyvitamin D3 + 2 H2O + NADP+ | cytosol | 1.14.13.- | COQ6 or CYP2E1 or CYP4V2 | -
MAR02144 | 24-oxo-1alpha,25-dihydroxyvitamin D3 + H+ + NADPH + O2 -> 24-oxo-1alpha,23,25-trihydroxyvitamin D3 + H2O + NADP+ | cytosol | 1.14.13.- | COQ6 or CYP2E1 or CYP4V2 | 11012668
MAR08014 | previtamin D3 -> vitamin D3 | cytosol | - | - | - Closed in the default model.